Purine metabolism in uncultured Anaerotruncus sp.
Subsystem of 905011.0 (lanl/friendlyNets), a genome-scale metabolic model of uncultured Anaerotruncus sp.. It holds 57 reactions and 88 genes.
The model file names no subsystems; reactions are grouped by the subsystem or pathway that their identifiers have in BiGG, VMH, KEGG or MetaCyc, so a group may be only a fragment of its pathway.

reaction | equation | compartment | EC | gene rule | PMID
rxn01962_c0: XTP pyrophosphohydrolase | XTP + H2O => XMP + PPi + 2 H+ | cytosol | 3.6.1.-, 3.6.1.19, 3.6.1.66 | SCJ59780.1 | -
rxn00917_c0: Xanthosine-5'-phosphate:L-glutamine amido-ligase (AMP-forming) | L-Glutamine + H2O + ATP + XMP => PPi + AMP + L-Glutamate + 3 H+ + GMP | cytosol | 6.3.5.2 | SCJ52931.1 or SCJ60976.1 or SCJ60976.1 | -
rxn00913_c0: Guanosine 5'-monophosphate phosphohydrolase | GMP + H2O => Guanosine + Phosphate | cytosol | 3.1.3.5 | SCJ88369.1 or SCJ73056.1 | -
rxn01548_c0: guanosine:phosphate alpha-D-ribosyltransferase | Phosphate + Guanosine <=> Guanine + Ribose 1-phosphate | cytosol | 2.4.2.1, 2.4.2.15 | SCJ77902.1 or SCJ77892.1 or SCJ77918.1 or SCJ57342.1 or SCJ77878.1 | -
rxn00915_c0: GMP:diphosphate 5-phospho-alpha-D-ribosyltransferase | PRPP + Guanine => PPi + H+ + GMP | cytosol | 2.4.2.22, 2.4.2.7, 2.4.2.8 | SCJ90629.1 | -
rxn00239_c0: ATP:GMP phosphotransferase | ATP + H+ + GMP <=> ADP + GDP | cytosol | 2.7.4.8 | SCJ54065.1 | -
rxn01446_c0: Deoxyguanosine:orthophosphate ribosyltransferase | Phosphate + Deoxyguanosine <=> Guanine + deoxyribose-1-phosphate | cytosol | 2.4.2.1, 2.4.2.4 | SCJ77902.1 or SCJ77892.1 or SCJ77918.1 or SCJ57342.1 or SCJ77878.1 | -
rxn01225_c0: Guanine aminohydrolase | H2O + H+ + Guanine => NH3 + XAN | cytosol | 3.5.4.3 | SCJ40507.1 | -
rxn01545_c0: Xanthosine ribohydrolase | Xanthosine + H2O <=> XAN + D-Ribose | cytosol | 3.2.2.1, 3.2.2.8 | SCJ70982.1 or SCJ64831.1 or SCJ57542.1 or SCJ70955.1 or SCJ74648.1 or SCJ77319.1 or SCJ90037.1 or SCJ76875.1 or SCJ78319.1 or SCJ80788.1 or SCJ86884.1 or SCJ78336.1 or SCJ91018.1 or SCJ76889.1 or SCJ65517.1 or SCJ80945.1 or SCJ86856.1 or SCJ77018.1 or SCJ76555.1 or SCJ87612.1 or SCJ79253.1 or SCJ89567.1 or SCJ57633.1 or SCJ33390.1 or SCJ86844.1 or SCJ89119.1 or SCJ33934.1 or SCJ68910.1 or SCJ70997.1 or SCJ68887.1 or SCJ68451.1 or SCJ81290.1 or SCJ91027.1 or SCJ86797.1 or SCJ91035.1 or SCJ71221.1 or SCJ89132.1 or SCJ57470.1 or SCJ78303.1 or SCJ79335.1 or SCJ87622.1 or SCJ67406.1 or SCJ78188.1 or SCJ71205.1 or SCJ37730.1 | -
rxn00927_c0: Adenosine ribohydrolase | Adenosine + H2O <=> D-Ribose + Adenine | cytosol | 3.2.2.1, 3.2.2.7, 3.2.2.8 | SCJ37019.1 or SCJ61403.1 or SCJ57722.1 or SCJ91572.1 or SCJ57935.1 | -
rxn01299_c0: Inosine ribohydrolase | H2O + Inosine <=> D-Ribose + HYXN | cytosol | 3.2.2.1, 3.2.2.2, 3.2.2.8 | SCJ70982.1 or SCJ64831.1 or SCJ57542.1 or SCJ70955.1 or SCJ74648.1 or SCJ77319.1 or SCJ90037.1 or SCJ76875.1 or SCJ78319.1 or SCJ80788.1 or SCJ86884.1 or SCJ78336.1 or SCJ91018.1 or SCJ76889.1 or SCJ65517.1 or SCJ80945.1 or SCJ86856.1 or SCJ77018.1 or SCJ76555.1 or SCJ87612.1 or SCJ79253.1 or SCJ89567.1 or SCJ57633.1 or SCJ33390.1 or SCJ86844.1 or SCJ89119.1 or SCJ33934.1 or SCJ68910.1 or SCJ70997.1 or SCJ68887.1 or SCJ68451.1 or SCJ81290.1 or SCJ91027.1 or SCJ86797.1 or SCJ91035.1 or SCJ71221.1 or SCJ89132.1 or SCJ57470.1 or SCJ78303.1 or SCJ79335.1 or SCJ87622.1 or SCJ67406.1 or SCJ78188.1 or SCJ71205.1 or SCJ37730.1 or SCJ37019.1 or SCJ61403.1 or SCJ57722.1 or SCJ91572.1 or SCJ57935.1 | -
rxn01226_c0: Guanosine ribohydrolase | H2O + Guanosine <=> D-Ribose + Guanine | cytosol | 3.2.2.1, 3.2.2.8 | SCJ70982.1 or SCJ64831.1 or SCJ57542.1 or SCJ70955.1 or SCJ74648.1 or SCJ77319.1 or SCJ90037.1 or SCJ76875.1 or SCJ78319.1 or SCJ80788.1 or SCJ86884.1 or SCJ78336.1 or SCJ91018.1 or SCJ76889.1 or SCJ65517.1 or SCJ80945.1 or SCJ86856.1 or SCJ77018.1 or SCJ76555.1 or SCJ87612.1 or SCJ79253.1 or SCJ89567.1 or SCJ57633.1 or SCJ33390.1 or SCJ86844.1 or SCJ89119.1 or SCJ33934.1 or SCJ68910.1 or SCJ70997.1 or SCJ68887.1 or SCJ68451.1 or SCJ81290.1 or SCJ91027.1 or SCJ86797.1 or SCJ91035.1 or SCJ71221.1 or SCJ89132.1 or SCJ57470.1 or SCJ78303.1 or SCJ79335.1 or SCJ87622.1 or SCJ67406.1 or SCJ78188.1 or SCJ71205.1 or SCJ37730.1 | -
rxn00836_c0: IMP:diphosphate phospho-D-ribosyltransferase | PRPP + HYXN => PPi + H+ + IMP | cytosol | 2.4.2.8 | SCJ90629.1 | -
rxn00838_c0: IMP:L-aspartate ligase (GDP-forming) | GTP + L-Aspartate + IMP => Phosphate + GDP + 2 H+ + Adenylosuccinate | cytosol | 6.3.4.4 | SCJ81529.1 | -
rxn00800_c0: N6-(1,2-dicarboxyethyl)AMP AMP-lyase (fumarate-forming) | Adenylosuccinate <=> Fumarate + AMP | cytosol | 4.3.2.2 | SCJ81517.1 or SCJ81517.1 | -
rxn03136_c0: 1-(5'-Phosphoribosyl)-5-amino-4-(N-succinocarboxamide)-imidazole AMP-lyase | SAICAR <=> H+ + Fumarate + AICAR | cytosol | 4.3.2.2 | SCJ81517.1 | -
rxn03039_c0: 1-(5'-Phosphoribosyl)-5-amino-4-imidazolecarboxamide:pyrophosphate phosphoribosyltransferase | AICAR + PPi + H+ <=> 5-Amino-4-imidazolecarboxyamide + PRPP | cytosol | 2.4.2.7 | SCJ55331.1 | -
rxn00139_c0: AMP:diphosphate phospho-D-ribosyltransferase | PRPP + Adenine => PPi + AMP + H+ | cytosol | 2.4.2.7, 2.4.2.8 | SCJ55331.1 | -
rxn01544_c0: XMP:pyrophosphate phosphoribosyltransferase | PRPP + XAN => PPi + H+ + XMP | cytosol | 2.4.2.22, 2.4.2.8 | SCJ40650.1 | -
rxn01961_c0: Xanthosine 5'-phosphate phosphohydrolase | H2O + XMP => Phosphate + Xanthosine | cytosol | 3.1.3.5 | SCJ73056.1 or SCJ88369.1 | -
rxn01649_c0: Xanthosine:orthophosphate ribosyltransferase | Phosphate + Xanthosine <=> XAN + Ribose 1-phosphate | cytosol | 2.4.2.-, 2.4.2.1 | SCJ77902.1 or SCJ77892.1 or SCJ77918.1 or SCJ57342.1 or SCJ77878.1 | -
rxn01358_c0: inosine:phosphate alpha-D-ribosyltransferase | Phosphate + Inosine <=> Ribose 1-phosphate + HYXN | cytosol | 2.4.2.1, 2.4.2.15 | SCJ77902.1 or SCJ77892.1 or SCJ77918.1 or SCJ57342.1 or SCJ77878.1 | -
rxn01985_c0: Deoxyinosine:orthophosphate ribosyltransferase | Deoxyinosine + Phosphate <=> HYXN + deoxyribose-1-phosphate | cytosol | 2.4.2.1, 2.4.2.4 | SCJ77902.1 or SCJ77892.1 or SCJ77918.1 or SCJ57342.1 or SCJ77878.1 | -
rxn01859_c0: Deoxyadenosine:orthophosphate ribosyltransferase | Deoxyadenosine + Phosphate <=> Adenine + deoxyribose-1-phosphate | cytosol | 2.4.2.1 | SCJ77902.1 or SCJ77892.1 or SCJ77918.1 or SCJ57342.1 or SCJ77878.1 | -
rxn00926_c0: Adenine aminohydrolase | H2O + H+ + Adenine => NH3 + HYXN | cytosol | 3.5.4.2 | SCJ80571.1 or SCJ86596.1 or SCJ61872.1 | -
rxn01138_c0: Adenosine:phosphate alpha-D-ribosyltransferase | Phosphate + Adenosine <=> Adenine + Ribose 1-phosphate | cytosol | 2.4.2.1 | SCJ77902.1 or SCJ77892.1 or SCJ77918.1 or SCJ57342.1 or SCJ77878.1 | -
rxn00834_c0: IMP:NAD+ oxidoreductase | H2O + NAD + IMP <=> NADH + H+ + XMP | cytosol | 1.1.1.205 | SCJ76123.1 | -
rxn00831_c0: Inosine 5'-monophosphate phosphohydrolase | H2O + IMP => Phosphate + Inosine | cytosol | 3.1.3.5, 3.1.3.99 | SCJ73056.1 or SCJ88369.1 | -
rxn00140_c0: Adenosine 3',5'-phosphate 5'-nucleotidohydrolase | cAMP + H2O <=> AMP + H+ | cytosol | 3.1.4.17, 3.1.4.53 | SCJ61833.1 | -
rxn00242_c0: guanosine-3',5'-bis(diphosphate) 3'-diphosphohydrolase | Guanosine 3',5'-bis(diphosphate) + H2O => GDP + PPi | cytosol | 3.1.7.2 | SCJ64145.1 | -
rxn00514_c0: Inosine 5'-triphosphate pyrophosphohydrolase | ITP + H2O => PPi + 2 H+ + IMP | cytosol | 3.6.1.-, 3.6.1.19, 3.6.1.8 | SCJ59780.1 | -
rxn00097_c0: ATP:AMP phosphotransferase | ATP + AMP + H+ <=> 2 ADP | cytosol | 2.7.4.3 | SCJ70557.1 | -
rxn05234_c0: 2'-Deoxyguanosine 5'-triphosphate:oxydized-thioredoxin 2'-oxidoreductase | GTP + trdrd => H2O + dGTP + trdox | cytosol | 1.17.4.2 | SCJ76743.1 or SCJ76758.1 | -
rxn01354_c0: dGTP:pyruvate 2-O-phosphotransferase | dGTP + Pyruvate <=> dGDP + Phosphoenolpyruvate + H+ | cytosol | 2.7.1.40 | SCJ40080.1 | -
rxn00840_c0: dATP:pyruvate 2-O-phosphotransferase | Pyruvate + dATP <=> Phosphoenolpyruvate + H+ + dADP | cytosol | 2.7.1.40 | SCJ40080.1 | -
rxn01127_c0: ATP:dAMP phosphotransferase | dAMP + ATP + H+ <=> ADP + dADP | cytosol | 2.7.4.11, 2.7.4.3 | SCJ70557.1 | -
rxn01509_c0: ATP:(d)GMP phosphotransferase | ATP + H+ + dGMP <=> ADP + dGDP | cytosol | 2.7.4.12, 2.7.4.8 | SCJ54065.1 | -
rxn01351_c0: 2'-Deoxyguanosine 5'-triphosphate diphosphohydrolase | H2O + dGTP => PPi + 2 H+ + dGMP | cytosol | 3.6.1.-, 3.6.1.19 | SCJ63990.1 | -
rxn01445_c0: 2'-Deoxyguanosine 5'-monophosphate phosphohydrolase | dGMP + H2O => Deoxyguanosine + Phosphate | cytosol | 3.1.3.5 | SCJ73056.1 or SCJ88369.1 | -
rxn00132_c0: Adenosine 5'-monophosphate phosphohydrolase | H2O + AMP => Phosphate + Adenosine | cytosol | 3.1.3.5 | SCJ73056.1 | -
rxn01137_c0: Adenosine aminohydrolase | H2O + H+ + Adenosine => NH3 + Inosine | cytosol | 3.5.4.4 | SCJ78381.1 | -
rxn00775_c0: ADPribose ribophosphohydrolase | ADPribose + H2O => AMP + 2 H+ + ribose-5-phosphate | cytosol | 3.6.1.-, 3.6.1.13, 3.6.1.21 | SCJ77806.1 | -
rxn05231_c0: 2'-Deoxyadenosine 5'-diphosphate:oxidized-thioredoxin 2'-oxidoreductase | ADP + trdrd => H2O + dADP + trdox | cytosol | 1.17.4.1 | SCJ39975.1 or SCJ40043.1 or SCJ40011.1 | -
rxn00304_c0: GTP:pyruvate 2-O-phosphotransferase | Pyruvate + GTP => GDP + Phosphoenolpyruvate + H+ | cytosol | 2.7.1.40 | SCJ40080.1 | -
rxn00303_c0: ATP:GTP 3'-diphosphotransferase | ATP + GTP => Guanosine 5'-triphosphate,3'-diphosphate + AMP + 2 H+ | cytosol | 2.7.6.5 | SCJ64145.1 | -
rxn02521_c0: 2',3'-Cyclic AMP 3'-nucleotidohydrolase | 2',3'-Cyclic AMP + H2O => 3'-AMP + H+ | cytosol | 3.1.4.16 | SCJ67724.1 | -
rxn03483_c0: 2',3'-Cyclic GMP 3'-nucleotidohydrolase | 2',3'-Cyclic GMP + H2O => Gp + H+ | cytosol | 3.1.4.16 | SCJ67724.1 | -
rxn00241_c0: GTP phosphohydrolase (vesicle-releasing) | H2O + GTP => Phosphate + GDP + H+ | cytosol | 3.6.1.15, 3.6.1.5, 3.6.5.1 | SCJ89306.1 or SCJ53825.1 | -
rxn01507_c0: 2'-Deoxyadenosine 5'-monophosphate phosphohydrolase | H2O + dAMP => Phosphate + Deoxyadenosine | cytosol | 3.1.3.5 | SCJ73056.1 or SCJ88369.1 | -
rxn01858_c0: Deoxyadenosine aminohydrolase | H2O + H+ + Deoxyadenosine => NH3 + Deoxyinosine | cytosol | 3.5.4.4 | SCJ78381.1 | -
rxn00301_c0: GTP diphosphohydrolase (diphosphate-forming) | H2O + GTP => PPi + 2 H+ + GMP | cytosol | 3.6.1.19, 3.6.1.8 | SCJ63990.1 | -
rxn05233_c0: 2'-Deoxyguanosine 5'-diphosphate:oxidized-thioredoxin 2'-oxidoreductase | GDP + trdrd => H2O + dGDP + trdox | cytosol | 1.17.4.1 | SCJ39975.1 or SCJ40043.1 or SCJ40011.1 or SCJ87427.1 or SCJ62489.1 | -
rxn00063_c0: ATP diphosphohydrolase (diphosphate-forming) | H2O + ATP => PPi + AMP + 2 H+ | cytosol | 3.6.1.8 | SCJ63990.1 | -
rxn02518_c0: 2'-Deoxyinosine-5'-triphosphate pyrophosphohydrolase | dITP + H2O => dIMP + PPi + 2 H+ | cytosol | 3.6.1.-, 3.6.1.19 | SCJ59780.1 | -
rxn05232_c0: 2'-Deoxyadenosine 5'-triphosphate:oxydized-thioredoxin 2'-oxidoreductase | ATP + trdrd => H2O + dATP + trdox | cytosol | 1.17.4.2 | SCJ76743.1 or SCJ76758.1 | -
rxn04457_c0: rxn04457 | 5-Hydroxy-2-oxo-4-ureido-2,5-dihydro-1H-imidazole-5-carboxylate => (R)-Allantoin + CO2 | cytosol | - | - | -
rxn00237_c0: ATP:GDP phosphotransferase | ATP + GDP => ADP + GTP | cytosol | 2.7.4.6 | - | -

Genes: SCJ90629.1, SCJ77902.1, SCJ77892.1, SCJ77918.1, SCJ57342.1, SCJ77878.1, SCJ81517.1, SCJ55331.1, SCJ59780.1, SCJ61833.1, SCJ64145.1, SCJ70557.1, SCJ80571.1, SCJ86596.1, SCJ61872.1, SCJ88369.1, SCJ73056.1, SCJ40080.1, SCJ52931.1, SCJ60976.1, SCJ76743.1, SCJ76758.1, SCJ37019.1, SCJ61403.1, SCJ57722.1, SCJ91572.1, SCJ57935.1, SCJ70982.1, SCJ64831.1, SCJ57542.1, SCJ70955.1, SCJ74648.1, SCJ77319.1, SCJ90037.1, SCJ76875.1, SCJ78319.1, SCJ80788.1, SCJ86884.1, SCJ78336.1, SCJ91018.1, SCJ76889.1, SCJ65517.1, SCJ80945.1, SCJ86856.1, SCJ77018.1, SCJ76555.1, SCJ87612.1, SCJ79253.1, SCJ89567.1, SCJ57633.1, SCJ33390.1, SCJ86844.1, SCJ89119.1, SCJ33934.1, SCJ68910.1, SCJ70997.1, SCJ68887.1, SCJ68451.1, SCJ81290.1, SCJ91027.1, SCJ86797.1, SCJ91035.1, SCJ71221.1, SCJ89132.1, SCJ57470.1, SCJ78303.1, SCJ79335.1, SCJ87622.1, SCJ67406.1, SCJ78188.1, SCJ71205.1, SCJ37730.1, SCJ81529.1, SCJ54065.1, SCJ40650.1, SCJ77806.1, SCJ39975.1, SCJ40043.1, SCJ40011.1, SCJ67724.1, SCJ76123.1, SCJ89306.1, SCJ53825.1, SCJ63990.1, SCJ87427.1, SCJ62489.1, SCJ40507.1, SCJ78381.1